# Metabolic pathways - Bacillus thuringiensis serovar konkukian 97-27 (part 4 of 8)
KEGG pathway btk01100
Organism: Bacillus thuringiensis serovar konkukian 97-27 (Prokaryotes > Bacteria > Bacilli > Bacillus)
Projected from a reference pathway through KEGG orthologs, so not all of it need apply to this organism.

Fatty acid biosynthesis, initiation (module M00082, complete in this genome)
4) Acetyl-[acyl-carrier protein] + Malonyl-[acyl-carrier protein] <=> Acetoacetyl-[acp]. Reaction R04355 (fabF), as in step 1 of module M00083.
* Alternative to steps 3-4: Acetyl-CoA + Malonyl-[acyl-carrier protein] <=> Acetoacetyl-[acp]. Acetyl-CoA + Malonyl-[acyl-carrier protein] <=> Acetoacetyl-[acp] + CoA + CO2 (R10707, EC 2.3.1.180). Catalysed by 3-oxoacyl-[acyl-carrier-protein] synthase III: fabH1 (BT9727_1077), fabH (BT9727_1672), fabH (BT9727_3003).

dTDP-L-Rha biosynthesis, Glc-1P => dTDP-L-Rha (module M00793, complete in this genome)
1) D-Glucose 1-phosphate <=> dTDP-glucose. dTTP + D-Glucose 1-phosphate <=> Diphosphate + dTDP-glucose (R02328, EC 2.7.7.24). Catalysed by glucose-1-phosphate thymidylyltransferase: rfbA (BT9727_1115).
2) dTDP-glucose <=> dTDP-4-oxo-6-deoxy-D-glucose. dTDP-glucose <=> dTDP-4-oxo-6-deoxy-D-glucose + H2O (R06513, EC 4.2.1.46). Catalysed by dTDP-glucose 4,6-dehydratase: rfbB (BT9727_1117).
3) dTDP-4-oxo-6-deoxy-D-glucose <=> dTDP-4-dehydro-beta-L-rhamnose (R06514, EC 5.1.3.13). Catalysed by dTDP-4-dehydrorhamnose 3,5-epimerase: rfbC (BT9727_1116).
4) dTDP-4-dehydro-beta-L-rhamnose <=> dTDP-L-rhamnose. dTDP-L-rhamnose + NADP+ <=> dTDP-4-dehydro-beta-L-rhamnose + NADPH + H+ (R02777, EC 1.1.1.133). Catalysed by dTDP-4-dehydrorhamnose reductase: rbfD (BT9727_1118).

Glycogen biosynthesis, glucose-1P => glycogen/starch (module M00854, complete in this genome)
1) D-Glucose 1-phosphate <=> UDP-glucose. UTP + D-Glucose 1-phosphate <=> Diphosphate + UDP-glucose (R00289, EC 2.7.7.9). Catalysed by UTP--glucose-1-phosphate uridylyltransferase: gtaB (BT9727_4630), gtaB (BT9727_4956).
2) UDP-glucose <=> Amylose. Reaction R00292. No gene is listed for this step.
3) From the substrate of step 1: D-Glucose 1-phosphate <=> ADP-glucose. ATP + D-Glucose 1-phosphate <=> Diphosphate + ADP-glucose (R00948, EC 2.7.7.27). Catalysed by glucose-1-phosphate adenylyltransferase: glgD (BT9727_4597), glgC (BT9727_4598).
4) ADP-glucose <=> Amylose. ADP-glucose + Amylose <=> ADP + Amylose (R02421, EC 2.4.1.21). Catalysed by starch synthase: glgA (BT9727_4596).
5) Amylose <=> Starch (R02110, EC 2.4.1.18). Catalysed by 1,4-alpha-glucan branching enzyme: glgB (BT9727_4599).

Proline metabolism (module M00972, complete in this genome)
1) L-Ornithine <=> L-Glutamate 5-semialdehyde. L-Ornithine + 2-Oxoglutarate <=> L-Glutamate 5-semialdehyde + L-Glutamate (R00667, EC 2.6.1.13). Catalysed by ornithine--oxo-acid transaminase: rocD (BT9727_1052).
2) L-Glutamate 5-semialdehyde <=> (S)-1-Pyrroline-5-carboxylate. L-Glutamate 5-semialdehyde <=> (S)-1-Pyrroline-5-carboxylate + H2O (R03314). Non-enzymatic.
3) (S)-1-Pyrroline-5-carboxylate <=> L-Proline. L-Proline + NAD+ <=> (S)-1-Pyrroline-5-carboxylate + NADH + H+ (R01248, EC 1.5.1.2). Catalysed by pyrroline-5-carboxylate reductase: proC (BT9727_0185), proC (BT9727_2732), proC (BT9727_2899), proC (BT9727_3883). Alternatively: L-Proline + NADP+ <=> (S)-1-Pyrroline-5-carboxylate + NADPH + H+ (R01251, EC 1.5.1.2). Catalysed by pyrroline-5-carboxylate reductase: proC.
4) L-Proline <=> (S)-1-Pyrroline-5-carboxylate. L-Proline + Quinone <=> (S)-1-Pyrroline-5-carboxylate + Hydroquinone (R01253, EC 1.5.5.2). Catalysed by proline dehydrogenase: putA (BT9727_4721).

Thiamine salvage pathway, HMP/HET => TMP (module M00899, complete in this genome)
1) 5-(2-Hydroxyethyl)-4-methylthiazole <=> 4-Methyl-5-(2-phosphooxyethyl)thiazole. ATP + 5-(2-Hydroxyethyl)-4-methylthiazole <=> ADP + 4-Methyl-5-(2-phosphooxyethyl)thiazole (R04448, EC 2.7.1.50). Catalysed by hydroxyethylthiazole kinase: thiM (BT9727_0352).
2) New starting compound: 4-Amino-5-hydroxymethyl-2-methylpyrimidine <=> 4-Amino-2-methyl-5-(phosphooxymethyl)pyrimidine. ATP + 4-Amino-5-hydroxymethyl-2-methylpyrimidine <=> ADP + 4-Amino-2-methyl-5-(phosphooxymethyl)pyrimidine (R03471, EC 2.7.1.49). Catalysed by hydroxymethylpyrimidine/phosphomethylpyrimidine kinase: thiD (BT9727_0644).
3) 4-Amino-2-methyl-5-(phosphooxymethyl)pyrimidine <=> 4-Amino-5-hydroxymethyl-2-methylpyrimidine diphosphate. ATP + 4-Amino-2-methyl-5-(phosphooxymethyl)pyrimidine <=> ADP + 4-Amino-5-hydroxymethyl-2-methylpyrimidine diphosphate (R04509, EC 2.7.4.7). Catalysed by hydroxymethylpyrimidine/phosphomethylpyrimidine kinase: thiD.
4) 4-Amino-5-hydroxymethyl-2-methylpyrimidine diphosphate + 4-Methyl-5-(2-phosphooxyethyl)thiazole <=> Thiamin monophosphate. 4-Amino-5-hydroxymethyl-2-methylpyrimidine diphosphate + 4-Methyl-5-(2-phosphooxyethyl)thiazole <=> Diphosphate + Thiamin monophosphate (R03223, EC 2.5.1.3). Catalysed by thiamine-phosphate pyrophosphorylase: thiE (BT9727_0353).

C10-C20 isoprenoid biosynthesis, bacteria (module M00364, complete in this genome)
1) Dimethylallyl diphosphate + Isopentenyl diphosphate <=> Geranyl diphosphate. Dimethylallyl diphosphate + Isopentenyl diphosphate <=> Diphosphate + Geranyl diphosphate (R01658, EC 2.5.1.1). Catalysed by geranylgeranyl diphosphate synthase, type II: ispA (BT9727_3920).
2) Geranyl diphosphate + Isopentenyl diphosphate <=> trans,trans-Farnesyl diphosphate. Geranyl diphosphate + Isopentenyl diphosphate <=> Diphosphate + trans,trans-Farnesyl diphosphate (R02003, EC 2.5.1.10). Catalysed by geranylgeranyl diphosphate synthase, type II: ispA.
3) trans,trans-Farnesyl diphosphate + Isopentenyl diphosphate <=> Geranylgeranyl diphosphate. trans,trans-Farnesyl diphosphate + Isopentenyl diphosphate <=> Diphosphate + Geranylgeranyl diphosphate (R02061, EC 2.5.1.29). Catalysed by geranylgeranyl diphosphate synthase, type II: ispA.

Proline biosynthesis, glutamate => proline (module M00015, complete in this genome)
1) L-Glutamate <=> L-Glutamyl 5-phosphate. ATP + L-Glutamate <=> ADP + L-Glutamyl 5-phosphate (R00239, EC 2.7.2.11). Catalysed by glutamate 5-kinase: proB (BT9727_2731).
2) L-Glutamyl 5-phosphate <=> L-Glutamate 5-semialdehyde. L-Glutamate 5-semialdehyde + Orthophosphate + NADP+ <=> L-Glutamyl 5-phosphate + NADPH + H+ (R03313, EC 1.2.1.41). Catalysed by glutamate-5-semialdehyde dehydrogenase: proA (BT9727_2730).
3) L-Glutamate 5-semialdehyde <=> (S)-1-Pyrroline-5-carboxylate. L-Glutamate 5-semialdehyde <=> (S)-1-Pyrroline-5-carboxylate + H2O (R03314). Non-enzymatic.
4) (S)-1-Pyrroline-5-carboxylate <=> L-Proline. Reaction R01251 (proC), as in step 3 of module M00972.

Pyruvate oxidation, pyruvate => acetyl-CoA (module M00307, complete in this genome)
1) Pyruvate + Thiamin diphosphate => 2-(alpha-Hydroxyethyl)thiamine diphosphate. Pyruvate + Thiamin diphosphate <=> 2-(alpha-Hydroxyethyl)thiamine diphosphate + CO2 (R00014, EC 1.2.4.1, 2.2.1.6). Catalysed by pyruvate dehydrogenase E1 component subunit alpha: pdhA (BT9727_3715); pyruvate dehydrogenase E1 component subunit beta: pdhB (BT9727_3714); acetolactate synthase I/II/III large subunit: alsS, ilvB; acetolactate synthase I/III small subunit: ilvH, BT9727_1692.
2) 2-(alpha-Hydroxyethyl)thiamine diphosphate + Enzyme N6-(lipoyl)lysine <=> [Dihydrolipoyllysine-residue acetyltransferase] S-acetyldihydrolipoyllysine + Thiamin diphosphate (R03270, EC 1.2.4.1). Catalysed by pyruvate dehydrogenase E1 component subunit alpha: pdhA; pyruvate dehydrogenase E1 component subunit beta: pdhB.
3) [Dihydrolipoyllysine-residue acetyltransferase] S-acetyldihydrolipoyllysine => Acetyl-CoA + Enzyme N6-(dihydrolipoyl)lysine. Acetyl-CoA + Enzyme N6-(dihydrolipoyl)lysine <=> CoA + [Dihydrolipoyllysine-residue acetyltransferase] S-acetyldihydrolipoyllysine (R02569, EC 2.3.1.12). Catalysed by pyruvate dehydrogenase E2 component (dihydrolipoyllysine-residue acetyltransferase): acoC (BT9727_2537), pdhC (BT9727_3713).
* Alternative to steps 1-3: Pyruvate <=> Acetyl-CoA. Pyruvate + CoA + NAD+ <=> Acetyl-CoA + CO2 + NADH + H+ (R00209, EC 1.2.1.104). Catalysed by pyruvate dehydrogenase E1 component subunit alpha: pdhA; pyruvate dehydrogenase E1 component subunit beta: pdhB; dihydrolipoyl dehydrogenase: acoL, pdhD, bfmbC; pyruvate dehydrogenase E2 component (dihydrolipoyllysine-residue acetyltransferase): acoC, pdhC. Alternatively: 2 Reduced ferredoxin + Acetyl-CoA + CO2 + 2 H+ <=> 2 Oxidized ferredoxin + Pyruvate + CoA (R01196, EC 1.2.7.11). Catalysed by 2-oxoglutarate/2-oxoacid ferredoxin oxidoreductase subunit alpha: porA; 2-oxoglutarate/2-oxoacid ferredoxin oxidoreductase subunit beta: porB.
4) Enzyme N6-(dihydrolipoyl)lysine <=> Enzyme N6-(lipoyl)lysine. Reaction R07618 (acoL, pdhD, bfmbC), as in step 6 of module M00009.

Phosphatidylethanolamine (PE) biosynthesis, PA => PS => PE (module M00093, complete in this genome)
1) Phosphatidate <=> CDP-diacylglycerol. CTP + Phosphatidate <=> Diphosphate + CDP-diacylglycerol (R01799, EC 2.7.7.41). Catalysed by phosphatidate cytidylyltransferase: cdsA (BT9727_3563).
2) CDP-diacylglycerol <=> Phosphatidylserine. CDP-diacylglycerol + L-Serine <=> CMP + Phosphatidylserine (R01800, EC 2.7.8.8). Catalysed by CDP-diacylglycerol---serine O-phosphatidyltransferase: pssA (BT9727_0880), pssA (BT9727_1299).
3) Phosphatidylserine <=> Phosphatidylethanolamine. Phosphatidylserine <=> Phosphatidylethanolamine + CO2 (R02055, EC 4.1.1.65). Catalysed by phosphatidylserine decarboxylase: psd (BT9727_4073).

Arginine biosynthesis, ornithine => arginine (module M00844, complete in this genome)
1) Carbamoyl phosphate + L-Ornithine <=> L-Citrulline. Carbamoyl phosphate + L-Ornithine <=> Orthophosphate + L-Citrulline (R01398, EC 2.1.3.3). Catalysed by ornithine carbamoyltransferase: arcB (BT9727_0342), argF (BT9727_3875).
2) L-Citrulline + L-Aspartate <=> N-(L-Arginino)succinate. ATP + L-Citrulline + L-Aspartate <=> AMP + Diphosphate + N-(L-Arginino)succinate (R01954, EC 6.3.4.5). Catalysed by argininosuccinate synthase: argG (BT9727_4364).
3) N-(L-Arginino)succinate <=> L-Arginine + Fumarate. N-(L-Arginino)succinate <=> Fumarate + L-Arginine (R01086, EC 4.3.2.1). Catalysed by argininosuccinate lyase: argH (BT9727_3308), argH (BT9727_4363).

Lipoic acid biosynthesis, animals and bacteria, octanoyl-ACP => dihydrolipoyl-H => dihydrolipoyl-E2 (module M00883, complete in this genome)
1) Octanoyl-[acp] <=> [Glycine cleavage system H]-N6-octanoyl-L-lysine. Octanoyl-[acp] + Glycine cleavage system H <=> [Glycine cleavage system H]-N6-octanoyl-L-lysine + Acyl-carrier protein (R12428, EC 2.3.1.181). Catalysed by lipoyl(octanoyl) transferase: lplA (BT9727_3952).
2) [Glycine cleavage system H]-N6-octanoyl-L-lysine <=> Dihydrolipoylprotein. [Glycine cleavage system H]-N6-octanoyl-L-lysine + [Fe-S] cluster scaffold protein carrying a [4Fe-4S]2+ cluster + 2 S-Adenosyl-L-methionine + 2 Reduced [2Fe-2S] ferredoxin + 8 H+ <=> Dihydrolipoylprotein + [Fe-S] cluster scaffold protein + 2 Hydrogen sulfide + 4 Fe2+ + 2 L-Methionine + 2 5'-Deoxyadenosine + 2 Oxidized [2Fe-2S] ferredoxin (R12424, EC 2.8.1.8). Catalysed by lipoyl synthase: lipA (BT9727_4682).
3) Dihydrolipoylprotein <=> Enzyme N6-(dihydrolipoyl)lysine. Dihydrolipoylprotein + Lipoyl-carrier protein E2 <=> Glycine cleavage system H + Enzyme N6-(dihydrolipoyl)lysine (R12432, EC 2.3.1.204). Catalysed by lipoyl-[GcvH]:protein N-lipoyltransferase: lplA (BT9727_5067).

Cysteine biosynthesis, serine => cysteine (module M00021, complete in this genome)
1) L-Serine <=> O-Acetyl-L-serine. L-Serine + Acetyl-CoA <=> O-Acetyl-L-serine + CoA (R00586, EC 2.3.1.30). Catalysed by serine O-acetyltransferase: cysE (BT9727_0085), cysE (BT9727_4948).
2) O-Acetyl-L-serine + Hydrogen sulfide <=> L-Cysteine. O-Acetyl-L-serine + Hydrogen sulfide <=> L-Cysteine + Acetate (R00897, EC 2.5.1.47). Catalysed by cysteine synthase: cysK (BT9727_0063), cysK (BT9727_1678).

GABA biosynthesis, eukaryotes, putrescine => GABA (module M00135, complete in this genome)
1) Putrescine <=> N-Acetylputrescine. Reaction R01156. No gene is listed for this step.
2) N-Acetylputrescine <=> N4-Acetylaminobutanal. N-Acetylputrescine + H2O + Oxygen <=> N4-Acetylaminobutanal + Ammonia + Hydrogen peroxide (R04025, EC 1.4.3.4). Catalysed by monoamine oxidase: BT9727_1764, BT9727_1846.
3) N4-Acetylaminobutanal <=> 4-Acetamidobutanoate. N4-Acetylaminobutanal + NAD+ + H2O <=> 4-Acetamidobutanoate + NADH + H+ (R05050, EC 1.2.1.3). Catalysed by aldehyde dehydrogenase (NAD+): BT9727_1176, aldA (BT9727_2591), dhaS (BT9727_3313).
4) 4-Acetamidobutanoate <=> 4-Aminobutanoate. Reaction R01987. No gene is listed for this step.

Phosphate acetyltransferase-acetate kinase pathway, acetyl-CoA => acetate (module M00579, complete in this genome)
1) Acetyl-CoA <=> Acetyl phosphate. Acetyl-CoA + Orthophosphate <=> CoA + Acetyl phosphate (R00230, EC 2.3.1.8). Catalysed by phosphate acetyltransferase: pta (BT9727_5068).
2) Acetyl phosphate <=> Acetate. ATP + Acetate <=> ADP + Acetyl phosphate (R00315, EC 2.7.2.1). Catalysed by acetate kinase: ackA (BT9727_4371).

UDP-ManNAcA biosynthesis, UDP-GlcNAc => UDP-ManNAcA (module M01014, complete in this genome)
1) UDP-N-acetyl-alpha-D-glucosamine <=> UDP-N-acetyl-D-mannosamine (R00420, EC 5.1.3.14). Catalysed by UDP-N-acetylglucosamine 2-epimerase (non-hydrolysing): BT9727_4878.
2) UDP-N-acetyl-D-mannosamine <=> UDP-N-acetyl-D-mannosaminouronate. UDP-N-acetyl-D-mannosamine + 2 NAD+ + H2O <=> UDP-N-acetyl-D-mannosaminouronate + 2 NADH + 2 H+ (R03317, EC 1.1.1.336). Catalysed by UDP-N-acetyl-D-mannosaminuronic acid dehydrogenase: BT9727_4949.

UDP-XylNAc biosynthesis, UDP-GlcNAc => UDP-XylNAc (module M01005, complete in this genome)
1) UDP-N-acetyl-alpha-D-glucosamine <=> UDP-N-acetyl-2-amino-2-deoxy-D-glucuronate. UDP-N-acetyl-alpha-D-glucosamine + 2 NAD+ + H2O <=> UDP-N-acetyl-2-amino-2-deoxy-D-glucuronate + 2 NADH + 2 H+ (R00421, EC 1.1.1.136). Catalysed by UDP-N-acetyl-D-glucosamine dehydrogenase: BT9727_0421.
2) UDP-N-acetyl-2-amino-2-deoxy-D-glucuronate <=> UDP-N-acetyl-alpha-D-xylosamine. UDP-N-acetyl-2-amino-2-deoxy-D-glucuronate <=> UDP-N-acetyl-alpha-D-xylosamine + CO2 (R13350, EC 4.1.1.128). Catalysed by UDP-N-acetyl-alpha-D-glucosaminuronate decarboxylase: galE (BT9727_0422).

Heme biosynthesis, plants and bacteria, glutamate => heme (module M00121, partly present)
1) L-Glutamate <=> L-Glutamyl-tRNA(Glu). tRNA(Glu) + L-Glutamate + ATP <=> L-Glutamyl-tRNA(Glu) + Diphosphate + AMP (R05578, EC 6.1.1.24). Catalysed by nondiscriminating glutamyl-tRNA synthetase: gltX (BT9727_0084).
2) L-Glutamyl-tRNA(Glu) <=> (S)-4-Amino-5-oxopentanoate. Reaction R04109 (hemA), as in step 1 of module M00926.
3) (S)-4-Amino-5-oxopentanoate <=> 5-Aminolevulinate. Reaction R02272 (gsaB, hemL), as in step 2 of module M00926.
4) 5-Aminolevulinate <=> Porphobilinogen. Reaction R00036 (hemB), as in step 3 of module M00926.
5) Porphobilinogen <=> Hydroxymethylbilane. Reaction R00084 (hemC), as in step 4 of module M00926.
6) Hydroxymethylbilane <=> Uroporphyrinogen III. Reaction R03165 (hemD, BT9727_1968), as in step 5 of module M00926.
7) Uroporphyrinogen III <=> Coproporphyrinogen III. Reaction R03197 (hemE), as in step 6 of module M00926.
8) Coproporphyrinogen III <=> Protoporphyrinogen IX. Coproporphyrinogen III + 2 S-Adenosyl-L-methionine <=> Protoporphyrinogen IX + 2 CO2 + 2 L-Methionine + 2 5'-Deoxyadenosine (R06895, EC 1.3.98.3). Catalysed by oxygen-independent coproporphyrinogen III oxidase: hemN (BT9727_0777), hemN (BT9727_4054).
9) Protoporphyrinogen IX <=> Protoporphyrin. Protoporphyrinogen IX + 3 Oxygen <=> Protoporphyrin + 3 Hydrogen peroxide (R03222, EC 1.3.3.4). Catalysed by protoporphyrinogen/coproporphyrinogen III oxidase: hemY.
10) Protoporphyrin <=> Heme. Protoporphyrin + Fe2+ <=> Heme + 2 H+ (R00310, EC 4.98.1.1). Catalysed by protoporphyrin/coproporphyrin ferrochelatase: hemH.

Lysine biosynthesis, succinyl-DAP pathway, aspartate => lysine (module M00016, partly present)
1) L-Aspartate <=> 4-Phospho-L-aspartate. Reaction R00480 (dapG), as in step 1 of module M00525.
2) 4-Phospho-L-aspartate <=> L-Aspartate 4-semialdehyde. Reaction R02291 (asd), as in step 2 of module M00525.
3) L-Aspartate 4-semialdehyde <=> (2S,4S)-4-Hydroxy-2,3,4,5-tetrahydrodipicolinate. Reaction R10147 (dapA), as in step 3 of module M00525.
4) (2S,4S)-4-Hydroxy-2,3,4,5-tetrahydrodipicolinate <=> 2,3,4,5-Tetrahydrodipicolinate. Reaction R04198 (dapB), as in step 4 of module M00525. Alternatively: Reaction R04199 (dapB), as in step 4 of module M00525.
5) 2,3,4,5-Tetrahydrodipicolinate <=> N-Succinyl-2-L-amino-6-oxoheptanedioate. Reaction R04365. No gene is listed for this step.
6) N-Succinyl-2-L-amino-6-oxoheptanedioate <=> N-Succinyl-LL-2,6-diaminoheptanedioate. N-Succinyl-LL-2,6-diaminoheptanedioate + 2-Oxoglutarate <=> N-Succinyl-2-L-amino-6-oxoheptanedioate + L-Glutamate (R04475, EC 2.6.1.17). Catalysed by acetylornithine/N-succinyldiaminopimelate aminotransferase: argD.
7) N-Succinyl-LL-2,6-diaminoheptanedioate <=> LL-2,6-Diaminoheptanedioate. N-Succinyl-LL-2,6-diaminoheptanedioate + H2O <=> Succinate + LL-2,6-Diaminoheptanedioate (R02734, EC 3.5.1.18). Catalysed by succinyl-diaminopimelate desuccinylase: BT9727_4436.
8) LL-2,6-Diaminoheptanedioate <=> meso-2,6-Diaminoheptanedioate. Reaction R02735 (dapF), as in step 8 of module M00525.
9) meso-2,6-Diaminoheptanedioate <=> L-Lysine. Reaction R00451 (lysA), as in step 9 of module M00525.

Thiamine biosynthesis, prokaryotes, AIR (+ DXP/glycine) => TMP/TPP (module M00895, partly present)
1) Sulfur-carrier protein <=> Adenylyl-[sulfur-carrier protein]. Sulfur-carrier protein + ATP <=> Adenylyl-[sulfur-carrier protein] + Diphosphate (R07459, EC 2.7.7.73). Catalysed by sulfur carrier protein ThiS adenylyltransferase: thiF (BT9727_0643).
2) Adenylyl-[sulfur-carrier protein] <=> Thiocarboxy-[sulfur-carrier protein]. [Enzyme]-S-sulfanylcysteine + Adenylyl-[sulfur-carrier protein] + Reduced acceptor <=> AMP + Thiocarboxy-[sulfur-carrier protein] + [Enzyme]-cysteine + Acceptor (R07461, EC 2.8.1.4). Catalysed by tRNA uracil 4-sulfurtransferase: thiI (BT9727_4381).
3) New starting compound: Glycine <=> Iminoglycine. Glycine + Oxygen <=> Iminoglycine + Hydrogen peroxide (R07463, EC 1.4.3.19). Catalysed by glycine oxidase: goxB (BT9727_0640).
4) 1-Deoxy-D-xylulose 5-phosphate + Iminoglycine + Thiocarboxy-[sulfur-carrier protein] <=> 2-[(2R,5Z)-2-Carboxy-4-methylthiazol-5(2H)-ylidene]ethyl phosphate. 1-Deoxy-D-xylulose 5-phosphate + Iminoglycine + Thiocarboxy-[sulfur-carrier protein] <=> 2-[(2R,5Z)-2-Carboxy-4-methylthiazol-5(2H)-ylidene]ethyl phosphate + Sulfur-carrier protein + 2 H2O (R10247, EC 2.8.1.10). Catalysed by thiazole synthase: thiG (BT9727_0642).
5) 2-[(2R,5Z)-2-Carboxy-4-methylthiazol-5(2H)-ylidene]ethyl phosphate <=> 2-(2-Carboxy-4-methylthiazol-5-yl)ethyl phosphate (R09977, EC 5.3.99.10). Catalysed by thiazole tautomerase (transcriptional regulator TenI): thiE (BT9727_0639).
6) New starting compound: Aminoimidazole ribotide <=> 4-Amino-2-methyl-5-(phosphooxymethyl)pyrimidine. Aminoimidazole ribotide + S-Adenosyl-L-methionine <=> 4-Amino-2-methyl-5-(phosphooxymethyl)pyrimidine + 5'-Deoxyadenosine + L-Methionine + Formate + CO (R03472, EC 4.1.99.17). Catalysed by phosphomethylpyrimidine synthase: thiC (BT9727_4908).
7) 4-Amino-2-methyl-5-(phosphooxymethyl)pyrimidine <=> 4-Amino-5-hydroxymethyl-2-methylpyrimidine diphosphate. Reaction R04509 (thiD), as in step 3 of module M00899.
8) 4-Amino-5-hydroxymethyl-2-methylpyrimidine diphosphate + 2-(2-Carboxy-4-methylthiazol-5-yl)ethyl phosphate <=> Thiamin monophosphate. 4-Amino-5-hydroxymethyl-2-methylpyrimidine diphosphate + 2-(2-Carboxy-4-methylthiazol-5-yl)ethyl phosphate <=> Thiamin monophosphate + Diphosphate + CO2 (R10712, EC 2.5.1.3). Catalysed by thiamine-phosphate pyrophosphorylase: thiE.
9) Thiamin monophosphate <=> Thiamin diphosphate. Reaction R00617. No gene is listed for this step.

Leucine degradation, leucine => acetoacetate + acetyl-CoA (module M00036, partly present)
1) L-Leucine <=> 4-Methyl-2-oxopentanoate. L-Leucine + 2-Oxoglutarate <=> 4-Methyl-2-oxopentanoate + L-Glutamate (R01090, EC 2.6.1.42). Catalysed by branched-chain amino acid aminotransferase: ilvE.
2) 4-Methyl-2-oxopentanoate + Enzyme N6-(lipoyl)lysine => [Dihydrolipoyllysine-residue (2-methylpropanoyl)transferase] S-(3-methylbutanoyl)dihydrolipoyllysine. 4-Methyl-2-oxopentanoate + Thiamin diphosphate <=> 3-Methyl-1-hydroxybutyl-ThPP + CO2 (R07601, EC 1.2.4.4). Catalysed by 2-oxoisovalerate dehydrogenase E1 component subunit alpha: bfmbAa (BT9727_3905); 2-oxoisovalerate dehydrogenase E1 component subunit beta: bfmbAb (BT9727_3904). Then: 3-Methyl-1-hydroxybutyl-ThPP + Enzyme N6-(lipoyl)lysine <=> [Dihydrolipoyllysine-residue (2-methylpropanoyl)transferase] S-(3-methylbutanoyl)dihydrolipoyllysine + Thiamin diphosphate (R07602, EC 1.2.4.4). Catalysed by 2-oxoisovalerate dehydrogenase E1 component subunit alpha: bfmbAa; 2-oxoisovalerate dehydrogenase E1 component subunit beta: bfmbAb.
3) [Dihydrolipoyllysine-residue (2-methylpropanoyl)transferase] S-(3-methylbutanoyl)dihydrolipoyllysine <=> 3-Methylbutanoyl-CoA + Enzyme N6-(dihydrolipoyl)lysine. 3-Methylbutanoyl-CoA + Enzyme N6-(dihydrolipoyl)lysine <=> CoA + [Dihydrolipoyllysine-residue (2-methylpropanoyl)transferase] S-(3-methylbutanoyl)dihydrolipoyllysine (R04097, EC 2.3.1.168). Catalysed by 2-oxoisovalerate dehydrogenase E2 component (dihydrolipoyl transacylase): BT9727_3903.
4) Enzyme N6-(dihydrolipoyl)lysine <=> Enzyme N6-(lipoyl)lysine. Reaction R07618 (acoL, pdhD, bfmbC), as in step 6 of module M00009.
5) From the product of step 3: 3-Methylbutanoyl-CoA <=> 3-Methylcrotonyl-CoA. 3-Methylbutanoyl-CoA + FAD <=> 3-Methylcrotonyl-CoA + FADH2 (R04095, EC 1.3.8.7). Catalysed by acyl-CoA dehydrogenase: mmgC, acdA.
6) 3-Methylcrotonyl-CoA <=> 3-Methylglutaconyl-CoA. Reaction R04138. No gene is listed for this step.
7) 3-Methylglutaconyl-CoA <=> (S)-3-Hydroxy-3-methylglutaryl-CoA. Reaction R02085. No gene is listed for this step.
8) (S)-3-Hydroxy-3-methylglutaryl-CoA <=> Acetoacetate. (S)-3-Hydroxy-3-methylglutaryl-CoA <=> Acetyl-CoA + Acetoacetate (R01360, EC 4.1.3.4). Catalysed by hydroxymethylglutaryl-CoA lyase: mvaB (BT9727_2330).

De novo pyrimidine biosynthesis, glutamine (+ PRPP) => UMP (module M00051, partly present)
1) L-Glutamine <=> Carbamoyl phosphate. 2 ATP + L-Glutamine + HCO3- + H2O <=> 2 ADP + Orthophosphate + L-Glutamate + Carbamoyl phosphate (R00575, EC 6.3.5.5). Catalysed by carbamoyl-phosphate synthase large subunit: carB (BT9727_3628); carbamoyl-phosphate synthase small subunit: carA (BT9727_3629).
2) Carbamoyl phosphate <=> N-Carbamoyl-L-aspartate. Carbamoyl phosphate + L-Aspartate <=> Orthophosphate + N-Carbamoyl-L-aspartate (R01397, EC 2.1.3.2). Catalysed by aspartate carbamoyltransferase catalytic subunit: pyrB (BT9727_3631).
3) N-Carbamoyl-L-aspartate <=> (S)-Dihydroorotate. (S)-Dihydroorotate + H2O <=> N-Carbamoyl-L-aspartate (R01993, EC 3.5.2.3). Catalysed by dihydroorotase: pyrC (BT9727_3630), adenine deaminase (BT9727_4580).
4) (S)-Dihydroorotate <=> Orotate. (S)-Dihydroorotate + NAD+ <=> Orotate + H+ + NADH (R01869, EC 1.3.1.14). Catalysed by dihydroorotate dehydrogenase electron transfer subunit: pyrK (BT9727_3627); dihydroorotate dehydrogenase (NAD+) catalytic subunit: pyrD (BT9727_3626).
5) Orotate + 5-Phospho-alpha-D-ribose 1-diphosphate <=> Orotidine 5'-phosphate. Orotidine 5'-phosphate + Diphosphate <=> Orotate + 5-Phospho-alpha-D-ribose 1-diphosphate (R01870, EC 2.4.2.10). Catalysed by orotate phosphoribosyltransferase: pyrE (BT9727_0532), pyrE (BT9727_3624).
6) Orotidine 5'-phosphate <=> UMP. Orotidine 5'-phosphate <=> UMP + CO2 (R00965, EC 4.1.1.23). Catalysed by orotidine-5'-phosphate decarboxylase: pyrF (BT9727_3625).

NAD biosynthesis, tryptophan => quinolinate => NAD (module M00912, partly present)
1) L-Tryptophan <=> L-Formylkynurenine. L-Tryptophan + Oxygen <=> L-Formylkynurenine (R00678, EC 1.13.11.11). Catalysed by tryptophan 2,3-dioxygenase: BT9727_2521.
2) L-Formylkynurenine <=> L-Kynurenine. L-Formylkynurenine + H2O <=> Formate + L-Kynurenine (R01959, EC 3.5.1.9). Catalysed by arylformamidase: BT9727_2522.
3) L-Kynurenine <=> 3-Hydroxy-L-kynurenine. Reaction R01960. No gene is listed for this step.
4) 3-Hydroxy-L-kynurenine <=> 3-Hydroxyanthranilate. 3-Hydroxy-L-kynurenine + H2O <=> 3-Hydroxyanthranilate + L-Alanine (R02668, EC 3.7.1.3). Catalysed by kynureninase: kynU (BT9727_2523).
5) 3-Hydroxyanthranilate <=> 2-Amino-3-carboxymuconate semialdehyde. Reaction R02665. No gene is listed for this step.
6) 2-Amino-3-carboxymuconate semialdehyde <=> Quinolinate. Quinolinate + H2O <=> 2-Amino-3-carboxymuconate semialdehyde (R04293). Non-enzymatic.
7) Quinolinate <=> Nicotinate D-ribonucleotide. Reaction R03348 (nadC), as in step 3 of module M00115.
8) Nicotinate D-ribonucleotide <=> Deamino-NAD+. Reaction R03005 (nadD), as in step 4 of module M00115.
9) Deamino-NAD+ <=> NAD+. Reaction R00189 (nadE), as in step 5 of module M00115.

Pyrimidine deoxyribonucleotide biosynthesis, UDP => dTTP (module M00938, partly present)
1) UDP <=> dUDP. Reaction R02018 (nrdE, nrdF), as in step 7 of module M00053.
2) dUDP <=> dUTP. Reaction R02331 (ndk), as in step 8 of module M00053.
3) dUTP <=> dUMP. Reaction R02100. No gene is listed for this step.
4) dUMP <=> dTMP. dUMP + 5,10-Methylenetetrahydrofolate <=> Dihydrofolate + dTMP (R02101, EC 2.1.1.45). Catalysed by thymidylate synthase: thyA (BT9727_2020).
5) dTMP <=> dTDP. ATP + dTMP <=> ADP + dTDP (R02094, EC 2.7.4.9). Catalysed by dTMP kinase: tmk (BT9727_0026).
6) dTDP <=> dTTP. ATP + dTDP <=> ADP + dTTP (R02093, EC 2.7.4.6). Catalysed by nucleoside-diphosphate kinase: ndk.

Tyrosine degradation, tyrosine => homogentisate (module M00044, partly present)
1) L-Tyrosine <=> 3-(4-Hydroxyphenyl)pyruvate. L-Tyrosine + 2-Oxoglutarate <=> 3-(4-Hydroxyphenyl)pyruvate + L-Glutamate (R00734, EC 2.6.1.1, 2.6.1.9). Catalysed by aspartate aminotransferase: aspB (BT9727_1426); histidinol-phosphate aminotransferase: hisC. Alternatively: L-Tyrosine + H2O + Oxygen <=> 3-(4-Hydroxyphenyl)pyruvate + Ammonia + Hydrogen peroxide (R00729, EC 1.4.3.2). Catalysed by L-amino-acid oxidase: BT9727_1764, BT9727_1846.
2) 3-(4-Hydroxyphenyl)pyruvate <=> Homogentisate. 3-(4-Hydroxyphenyl)pyruvate + Oxygen <=> Homogentisate + CO2 (R02521, EC 1.13.11.27). Catalysed by 4-hydroxyphenylpyruvate dioxygenase: hppD (BT9727_0213).
3) Homogentisate <=> 4-Maleylacetoacetate. Homogentisate + Oxygen <=> 4-Maleylacetoacetate (R02519, EC 1.13.11.5). Catalysed by homogentisate 1,2-dioxygenase: BT9727_0215.
4) 4-Maleylacetoacetate <=> 4-Fumarylacetoacetate. Reaction R03181. No gene is listed for this step.
5) 4-Fumarylacetoacetate <=> Acetoacetate + Fumarate. Reaction R01364. No gene is listed for this step.

Assimilatory sulfate reduction, sulfate => H2S (module M00176, partly present)
1) Sulfate <=> Adenylyl sulfate. ATP + Sulfate <=> Diphosphate + Adenylyl sulfate (R00529, EC 2.7.7.4). Catalysed by sulfate adenylyltransferase: sat (BT9727_1304).
2) Adenylyl sulfate <=> 3'-Phosphoadenylyl sulfate. ATP + Adenylyl sulfate <=> ADP + 3'-Phosphoadenylyl sulfate (R00509, EC 2.7.1.25). Catalysed by adenylylsulfate kinase: BT9727_1305.
3) 3'-Phosphoadenylyl sulfate <=> Sulfite. Thioredoxin + 3'-Phosphoadenylyl sulfate <=> Thioredoxin disulfide + Sulfite + Adenosine 3',5'-bisphosphate (R02021, EC 1.8.4.8). Catalysed by phosphoadenosine phosphosulfate reductase: cysH (BT9727_1303).
4) Sulfite <=> Hydrogen sulfide. Hydrogen sulfide + 3 NADP+ + 3 H2O <=> Sulfite + 3 NADPH + 3 H+ (R00858, EC 1.8.1.2). Catalysed by sulfite reductase (NADPH) flavoprotein alpha-component: cysJ (BT9727_4489).

Assimilatory nitrate reduction, nitrate => ammonia (module M00531, partly present)
1) Nitrate <=> Nitrite. Nitrite + Acceptor + H2O <=> Nitrate + Reduced acceptor (R00798, EC 1.7.99.-). Catalysed by nitrate reductase / nitrite oxidoreductase, alpha subunit: narG (BT9727_1954); nitrate reductase / nitrite oxidoreductase, beta subunit: narH (BT9727_1955); nitrate reductase gamma subunit: narI (BT9727_1957).
2) Nitrite <=> Ammonia. Ammonia + 2 H2O + 6 Oxidized ferredoxin <=> Nitrite + 6 Reduced ferredoxin + 6 H+ (R00790, EC 1.7.7.1). Catalysed by ferredoxin-nitrite reductase: nirA (BT9727_1306). Alternatively: Ammonia + 3 NAD+ + 2 H2O <=> Nitrite + 3 NADH + 3 H+ (R00787, EC 1.7.1.4). Catalysed by nitrite reductase [NAD(P)H] small subunit: nasE (BT9727_1969); nitrite reductase [NAD(P)H] large subunit: nirB (BT9727_1970). Alternatively: Ammonia + 3 NADP+ + 2 H2O <=> Nitrite + 3 NADPH + 3 H+ (R00789, EC 1.7.1.4). Catalysed by nitrite reductase [NAD(P)H] small subunit: nasE; nitrite reductase [NAD(P)H] large subunit: nirB.

Adenine ribonucleotide degradation, AMP => Urate (module M00958, partly present)
1) AMP <=> IMP. Reaction R00181. No gene is listed for this step.
2) IMP <=> Inosine. IMP + H2O <=> Inosine + Orthophosphate (R01126, EC 3.1.3.5). Catalysed by 5'-nucleotidase: BT9727_3842, BT9727_4686; 5'-nucleotidase / UDP-sugar diphosphatase: ushA (BT9727_2913).
3) From the substrate of step 1: AMP <=> Adenosine. AMP + H2O <=> Adenosine + Orthophosphate (R00183, EC 3.1.3.5). Catalysed by 5'-nucleotidase: BT9727_3842, BT9727_4686; 5'-nucleotidase / UDP-sugar diphosphatase: ushA.
4) Adenosine <=> Inosine. Adenosine + H2O <=> Inosine + Ammonia (R01560, EC 3.5.4.4). Catalysed by purine-nucleoside/S-methyl-5'-thioadenosine phosphorylase / adenosine deaminase: BT9727_3643.
5) Inosine <=> Hypoxanthine. Inosine + Orthophosphate <=> Hypoxanthine + alpha-D-Ribose 1-phosphate (R01863, EC 2.4.2.1). Catalysed by purine-nucleoside phosphorylase: deoD (BT9727_3827); purine-nucleoside phosphorylase: deoD (BT9727_1345); purine-nucleoside/S-methyl-5'-thioadenosine phosphorylase / adenosine deaminase: BT9727_3643.
6) Hypoxanthine <=> Xanthine. Reaction R01768 or R01769. No gene is listed for this step.
7) Xanthine <=> Urate. Reaction R02103 or R02107. No gene is listed for this step.

GABA (gamma-Aminobutyrate) shunt (module M00027, partly present)
1) L-Glutamate <=> 4-Aminobutanoate. Reaction R00261. No gene is listed for this step.
2) 4-Aminobutanoate <=> Succinate semialdehyde. 4-Aminobutanoate + 2-Oxoglutarate <=> Succinate semialdehyde + L-Glutamate (R01648, EC 2.6.1.19). Catalysed by 4-aminobutyrate aminotransferase / (S)-3-amino-2-methylpropionate transaminase / 5-aminovalerate transaminase: gabT (BT9727_0293).
3) Succinate semialdehyde <=> Succinate. Succinate semialdehyde + NAD+ + H2O <=> Succinate + NADH + H+ (R00713, EC 1.2.1.16). Catalysed by succinate-semialdehyde dehydrogenase / glutarate-semialdehyde dehydrogenase: gadD (BT9727_0295), gabD (BT9727_2073). Alternatively: Succinate semialdehyde + NADP+ + H2O <=> Succinate + NADPH + H+ (R00714, EC 1.2.1.16, 1.2.1.79). Catalysed by succinate-semialdehyde dehydrogenase / glutarate-semialdehyde dehydrogenase: gadD, gabD.

Isoleucine biosynthesis, pyruvate => 2-oxobutanoate (module M00535, partly present)
1) Pyruvate <=> (R)-2-Methylmalate. Reaction R07399. No gene is listed for this step.
2) (R)-2-Methylmalate <=> 2-Methylmaleate. (R)-2-Methylmalate <=> 2-Methylmaleate + H2O (R03896, EC 4.2.1.35). Catalysed by 3-isopropylmalate/(R)-2-methylmalate dehydratase large subunit: leuC; 3-isopropylmalate/(R)-2-methylmalate dehydratase small subunit: leuD.
